Pathway: beta-Lactam resistance - Brevundimonas sp. DS20
KEGG pathway brd01501
Organism: Brevundimonas sp. DS20 (Prokaryotes > Bacteria > Alphaproteobacteria > Brevundimonas)
Derived from the reference map by orthology, which does not show that the pathway is active here.
Class: Human Diseases > Drug resistance: antimicrobial

Interactions and regulation (reference wiring, genes placed by orthology):
Key: -> activation, -| inhibition, => induced expression, =| repressed expression, --- binding, -+- dissociation, ..> indirect effect, -/- lost interaction, ... state change.
beta-Lactam antibiotics -| JL11_00825 [mrcA]/JL11_10370 [mrcA]; JL11_11965 [mrdA]; JL11_15470 [ftsI]; the complex of JL11_03985 [acrB]/JL11_09665 [acrB] + JL11_03980 [acrA]/JL11_16765 [acrA] + JL11_10670 [tolC]/JL11_11815 [tolC]
beta-Lactam antibiotics -> JL11_03860 [ampG] (indirect effect)
JL11_03860 [ampG] -> JL11_14530 [nagZ] (indirect effect)

Genes:
JL11_03860: permease [K08218]
JL11_14530: beta-hexosaminidase [K01207; EC 3.2.1.52]
JL11_15790: class
JL11_03980: RND transporter [K03585]
JL11_09660: hemolysin secretion protein
JL11_16765: RND transporter [K03585]
JL11_03985: multidrug transporter AcrB [K18138]
JL11_09665: multidrug transporter AcrB [K18138]
JL11_16760: acriflavine resistance protein
JL11_08065: hypothetical protein [K18143; EC 2.7.13.3]
JL11_10670: hypothetical protein [K12340]
JL11_11815: type I secretion protein TolC [K12340]
JL11_00825: penicillin-binding protein [K05366; EC 2.4.99.28, 3.4.16.4]
JL11_10370: penicillin-binding protein [K05366; EC 2.4.99.28, 3.4.16.4]
JL11_11965: penicillin-binding protein [K05515; EC 3.4.16.4]
JL11_15470: penicillin-binding protein [K03587; EC 3.4.16.4]
